One subsystem of Lactobacillus salivarius strain KLW005 (Tjmoutinho/Lactobacillus), a genome-scale metabolic model of Ligilactobacillus salivarius: 44 reactions and 35 genes.
The model file names no subsystems; reactions are grouped by the subsystem or pathway that their identifiers have in BiGG, VMH, KEGG or MetaCyc, so a group may be only a fragment of its pathway.

1. ATP phosphohydrolase (protein-secreting), EC 3.6.1.15, 3.6.1.3, 3.6.1.5
   H2O + ATP -> ADP + Phosphate + H+  (cytosol)
   Genes: 1624_.SBML_DOT__peg_._1527 or 1624_.SBML_DOT__peg_._841

2. guanosine-3',5'-bis(diphosphate) 3'-diphosphohydrolase, EC 3.1.7.2
   H2O + Guanosine 3',5'-bis(diphosphate) -> PPi + GDP  (cytosol)
   Genes: 1624_.SBML_DOT__peg_._226

3. ATP:AMP phosphotransferase, EC 2.7.4.3
   ATP + AMP + H+ <-> 2 ADP  (cytosol)
   Genes: 1624_.SBML_DOT__peg_._1542

4. 2'-Deoxyguanosine 5'-triphosphate:oxydized-thioredoxin 2'-oxidoreductase, EC 1.17.4.2
   GTP + trdrd -> H2O + dGTP + trdox  (cytosol)
   Genes: 1624_.SBML_DOT__peg_._456

5. ATP:dGDP phosphotransferase, EC 2.7.4.6
   ATP + dGDP <-> ADP + dGTP  (cytosol)
   Genes: 1624_.SBML_DOT__peg_._341

6. ATP:deoxyguanosine 5'-phosphotransferase, EC 2.7.1.113
   ATP + Deoxyguanosine <-> ADP + H+ + dGMP  (cytosol)
   Genes: ((1624_.SBML_DOT__peg_._1691 or 1624_.SBML_DOT__peg_._609 or 1624_.SBML_DOT__peg_._710) and (1624_.SBML_DOT__peg_._1691 or 1624_.SBML_DOT__peg_._609 or 1624_.SBML_DOT__peg_._710)) or (1624_.SBML_DOT__peg_._1691 or 1624_.SBML_DOT__peg_._609 or 1624_.SBML_DOT__peg_._710)

7. ATP:(d)GMP phosphotransferase, EC 2.7.4.12, 2.7.4.8
   ATP + H+ + dGMP <-> ADP + dGDP  (cytosol)
   Genes: 1624_.SBML_DOT__peg_._1350 or 1624_.SBML_DOT__peg_._1350

8. Adenosine ribohydrolase, EC 3.2.2.1, 3.2.2.7, 3.2.2.8
   H2O + Adenosine <-> D-Ribose + Adenine  (cytosol)
   Genes: 1624_.SBML_DOT__peg_._222

9. Xanthosine ribohydrolase, EC 3.2.2.1, 3.2.2.8
   H2O + Xanthosine <-> D-Ribose + XAN  (cytosol)
   Genes: 1624_.SBML_DOT__peg_._222

10. Inosine ribohydrolase, EC 3.2.2.1, 3.2.2.2, 3.2.2.8
   H2O + Inosine <-> D-Ribose + HYXN  (cytosol)
   Genes: 1624_.SBML_DOT__peg_._222

11. Guanosine ribohydrolase, EC 3.2.2.1, 3.2.2.8
   H2O + Guanosine <-> D-Ribose + Guanine  (cytosol)
   Genes: 1624_.SBML_DOT__peg_._222

12. GMP:diphosphate 5-phospho-alpha-D-ribosyltransferase, EC 2.4.2.22, 2.4.2.7, 2.4.2.8
   PRPP + Guanine -> PPi + H+ + GMP  (cytosol)
   Genes: 1624_.SBML_DOT__peg_._1230

13. inosine-5'-phosphate:NADP+ oxidoreductase (aminating), EC 1.6.6.8, 1.7.1.7
   NADPH + 2 H+ + GMP -> NADP + NH3 + IMP  (cytosol)
   Genes: 1624_.SBML_DOT__peg_._136

14. IMP:L-aspartate ligase (GDP-forming), EC 6.3.4.4
   GTP + L-Aspartate + IMP -> Phosphate + GDP + 2 H+ + Adenylosuccinate  (cytosol)
   Genes: 1624_.SBML_DOT__peg_._1133

15. N6-(1,2-dicarboxyethyl)AMP AMP-lyase (fumarate-forming), EC 4.3.2.2
   Adenylosuccinate <-> AMP + Fumarate  (cytosol)
   Genes: 1624_.SBML_DOT__peg_._1688 or 1624_.SBML_DOT__peg_._1688

16. 1-(5'-Phosphoribosyl)-5-amino-4-(N-succinocarboxamide)-imidazole AMP-lyase, EC 4.3.2.2
   SAICAR <-> H+ + Fumarate + AICAR  (cytosol)
   Genes: 1624_.SBML_DOT__peg_._1688 or 1624_.SBML_DOT__peg_._1688

17. 10-Formyltetrahydrofolate:5'-phosphoribosyl-5-amino-4-imidazolecarboxamide formyltransferase, EC 2.1.2.3
   10-Formyltetrahydrofolate + AICAR <-> Tetrahydrofolate + FAICAR  (cytosol)
   Genes: 1624_.SBML_DOT__peg_._489 and 1624_.SBML_DOT__peg_._489

18. 10-Formyltetrahydrofolate:5'-phosphoribosylglycinamide formyltransferase, EC 2.1.2.2
   10-Formyltetrahydrofolate + GAR <-> H+ + Tetrahydrofolate + N-Formyl-GAR  (cytosol)
   Genes: 1624_.SBML_DOT__peg_._490 or 1624_.SBML_DOT__peg_._490

19. 5'-Phosphoribosylformylglycinamide:L-glutamine amido-ligase (ADP-forming), EC 6.3.5.3
   H2O + ATP + L-Glutamine + N-Formyl-GAR -> ADP + Phosphate + L-Glutamate + H+ + 5'-Phosphoribosylformylglycinamidine  (cytosol)
   Genes: 1624_.SBML_DOT__peg_._493 and 1624_.SBML_DOT__peg_._494 and 1624_.SBML_DOT__peg_._495

20. 2-(Formamido)-N1-(5-phosphoribosyl)acetamidine cyclo-ligase (ADP-forming), EC 6.3.3.1
   ATP + 5'-Phosphoribosylformylglycinamidine <-> ADP + Phosphate + H+ + AIR  (cytosol)
   Genes: 1624_.SBML_DOT__peg_._491 or 1624_.SBML_DOT__peg_._491

21. IMP 1,2-hydrolase (decyclizing), EC 2.1.2.3, 3.5.4.10
   H2O + IMP <-> FAICAR  (cytosol)
   Genes: 1624_.SBML_DOT__peg_._489 and 1624_.SBML_DOT__peg_._489

22. IMP:NAD+ oxidoreductase, EC 1.1.1.205
   H2O + NAD + IMP <-> NADH + H+ + XMP  (cytosol)
   Genes: 1624_.SBML_DOT__peg_._1811

23. Xanthosine-5'-phosphate:ammonia ligase (AMP-forming), EC 6.3.4.1, 6.3.5.2
   ATP + NH3 + XMP -> PPi + AMP + 3 H+ + GMP  (cytosol)

24. ATP:GMP phosphotransferase, EC 2.7.4.8
   ATP + H+ + GMP <-> ADP + GDP  (cytosol)
   Genes: 1624_.SBML_DOT__peg_._1350 or 1624_.SBML_DOT__peg_._1350

25. IMP:diphosphate phospho-D-ribosyltransferase, EC 2.4.2.8
   PRPP + HYXN -> PPi + H+ + IMP  (cytosol)
   Genes: 1624_.SBML_DOT__peg_._1230

26. XMP:pyrophosphate phosphoribosyltransferase, EC 2.4.2.22, 2.4.2.8
   PRPP + XAN -> PPi + H+ + XMP  (cytosol)
   Genes: 1624_.SBML_DOT__peg_._1230 or 1624_.SBML_DOT__peg_._1739

27. Adenine aminohydrolase, EC 3.5.4.2
   H2O + H+ + Adenine -> NH3 + HYXN  (cytosol)
   Genes: 1624_.SBML_DOT__peg_._18

28. AMP:diphosphate phospho-D-ribosyltransferase, EC 2.4.2.7, 2.4.2.8
   PRPP + Adenine -> PPi + AMP + H+  (cytosol)
   Genes: 1624_.SBML_DOT__peg_._1203

29. 5-phosphoribosylamine:diphosphate phospho-alpha-D-ribosyltransferase (glutamate-amidating), EC 2.4.2.14
   H2O + L-Glutamine + PRPP -> PPi + L-Glutamate + H+ + 5-Phosphoribosylamine  (cytosol)
   Genes: 1624_.SBML_DOT__peg_._492

30. 5-Phospho-D-ribosylamine:glycine ligase (ADP-forming), EC 6.3.4.13
   ATP + Glycine + 5-Phosphoribosylamine -> ADP + Phosphate + H+ + GAR  (cytosol)
   Genes: 1624_.SBML_DOT__peg_._488

31. ATP:GDP phosphotransferase, EC 2.7.4.6
   ATP + GDP <-> ADP + GTP  (cytosol)
   Genes: 1624_.SBML_DOT__peg_._341

32. 1-(5-Phosphoribosyl)-5-amino-4-carboxyimidazole:L-aspartate ligase (ADP-forming), EC 6.3.2.6
   ATP + L-Aspartate + 5'-Phosphoribosyl-4-carboxy-5-aminoimidazole -> ADP + Phosphate + H+ + SAICAR  (cytosol)
   Genes: 1624_.SBML_DOT__peg_._496 or 1624_.SBML_DOT__peg_._491

33. ATP:IDP phosphotransferase, EC 2.7.4.6
   ATP + IDP <-> ADP + ITP  (cytosol)
   Genes: 1624_.SBML_DOT__peg_._341

34. ADPribose ribophosphohydrolase, EC 3.6.1.-, 3.6.1.13, 3.6.1.21
   H2O + ADPribose -> AMP + 2 H+ + ribose-5-phosphate  (cytosol)
   Genes: 1624_.SBML_DOT__peg_._1106

35. ATP:deoxyadenosine 5'-phosphotransferase, EC 2.7.1.76
   ATP + Deoxyadenosine <-> ADP + H+ + dAMP  (cytosol)
   Genes: (1624_.SBML_DOT__peg_._1691 or 1624_.SBML_DOT__peg_._609 or 1624_.SBML_DOT__peg_._710) and (1624_.SBML_DOT__peg_._1691 or 1624_.SBML_DOT__peg_._609 or 1624_.SBML_DOT__peg_._710)

36. ATP:dAMP phosphotransferase, EC 2.7.4.11, 2.7.4.3
   ATP + H+ + dAMP <-> ADP + dADP  (cytosol)
   Genes: 1624_.SBML_DOT__peg_._1542

37. ATP:dADP phosphotransferase, EC 2.7.4.6
   ATP + dADP <-> ADP + dATP  (cytosol)
   Genes: 1624_.SBML_DOT__peg_._341

38. 2'-Deoxyadenosine 5'-diphosphate:oxidized-thioredoxin 2'-oxidoreductase, EC 1.17.4.1
   ADP + trdrd -> H2O + dADP + trdox  (cytosol)
   Genes: 1624_.SBML_DOT__peg_._102 and 1624_.SBML_DOT__peg_._103 and 1624_.SBML_DOT__peg_._104

39. ATP:GTP 3'-diphosphotransferase, EC 2.7.6.5
   ATP + GTP <-> AMP + 2 H+ + Guanosine 5'-triphosphate,3'-diphosphate  (cytosol)
   Genes: 1624_.SBML_DOT__peg_._226 or 1624_.SBML_DOT__peg_._1735

40. ATP:adenosine 5'-phosphotransferase, EC 2.7.1.20, 2.7.1.74
   ATP + Adenosine <-> ADP + AMP + H+  (cytosol)
   Genes: 1624_.SBML_DOT__peg_._1162

41. 2'-Deoxyguanosine 5'-diphosphate:oxidized-thioredoxin 2'-oxidoreductase, EC 1.17.4.1
   GDP + trdrd -> H2O + dGDP + trdox  (cytosol)
   Genes: 1624_.SBML_DOT__peg_._102 and 1624_.SBML_DOT__peg_._103 and 1624_.SBML_DOT__peg_._104

42. 5-Hydroxyisourate amidohydrolase, EC 3.5.2.17
   H2O + 5-Hydroxyisourate -> H+ + 5-Hydroxy-2-oxo-4-ureido-2,5-dihydro-1H-imidazole-5-carboxylate  (cytosol)
   Genes: 1624_.SBML_DOT__peg_._373

43. rxn04457
   5-Hydroxy-2-oxo-4-ureido-2,5-dihydro-1H-imidazole-5-carboxylate -> CO2 + (R)-Allantoin  (cytosol)

44. 2'-Deoxyadenosine 5'-triphosphate:oxydized-thioredoxin 2'-oxidoreductase, EC 1.17.4.2
   ATP + trdrd -> H2O + dATP + trdox  (cytosol)
   Genes: 1624_.SBML_DOT__peg_._456

Genes: 1624_.SBML_DOT__peg_._1230, 1624_.SBML_DOT__peg_._1527, 1624_.SBML_DOT__peg_._841, 1624_.SBML_DOT__peg_._1688, 1624_.SBML_DOT__peg_._226, 1624_.SBML_DOT__peg_._136, 1624_.SBML_DOT__peg_._1542, 1624_.SBML_DOT__peg_._18, 1624_.SBML_DOT__peg_._456, 1624_.SBML_DOT__peg_._1691, 1624_.SBML_DOT__peg_._609, 1624_.SBML_DOT__peg_._710, 1624_.SBML_DOT__peg_._222, 1624_.SBML_DOT__peg_._1203, 1624_.SBML_DOT__peg_._492, 1624_.SBML_DOT__peg_._341, 1624_.SBML_DOT__peg_._1133, 1624_.SBML_DOT__peg_._1350, 1624_.SBML_DOT__peg_._496, 1624_.SBML_DOT__peg_._491, 1624_.SBML_DOT__peg_._1739, 1624_.SBML_DOT__peg_._489, 1624_.SBML_DOT__peg_._1106, 1624_.SBML_DOT__peg_._488, 1624_.SBML_DOT__peg_._102, 1624_.SBML_DOT__peg_._103, 1624_.SBML_DOT__peg_._104, 1624_.SBML_DOT__peg_._1735, 1624_.SBML_DOT__peg_._1811, 1624_.SBML_DOT__peg_._493, 1624_.SBML_DOT__peg_._494, 1624_.SBML_DOT__peg_._495, 1624_.SBML_DOT__peg_._1162, 1624_.SBML_DOT__peg_._373, 1624_.SBML_DOT__peg_._490

Subsystem: Purine metabolism